One subsystem of AGORA2 Staphylococcus aureus subsp aureus NN50, a genome-scale metabolic model of Staphylococcus aureus subsp aureus NN50, version 2.01: 6 reactions and 5 genes.

1. Dimethylallyltranstransferase, EC 2.5.1.1
   Dimethylallyl diphosphate + Isopentenyl diphosphate → Geranyl diphosphate + Diphosphate  (cytosol)
   Genes: unknown genes and NN50_RS09155 and unknown gene

2. Geranyltranstransferase, EC 2.5.1.10
   Geranyl diphosphate + Isopentenyl diphosphate → Farnesyl diphosphate + Diphosphate  (cytosol)
   Genes: unknown genes and NN50_RS09155

3. farnesyl-diphosphate:farnesyl-diphosphate farnesyltransferase (4,4-diapophytoene forming)
   2 Farnesyl diphosphate → Dehydrosqualene + 2 Diphosphate  (cytosol)
   Genes: NN50_RS11385

4. Farnesyltranstransferase, EC 2.5.1.29
   Farnesyl diphosphate + Isopentenyl diphosphate → 2-trans,6-trans,10-trans-geranylgeranyl diphosphate(3-) + Diphosphate  (cytosol)
   Genes: NN50_RS08860 or NN50_RS08870

5. Farnesyltranstransferase (Trans, Trans, Cis-Geranylgeranyl Diphosphate-Generating), EC 2.5.1.-
   Farnesyl diphosphate + Isopentenyl diphosphate → Diphosphate + trans,trans,cis-Geranylgeranyl diphosphate  (cytosol)
   Genes: NN50_RS10860

6. (R)-Mevalonate:NADP+ Oxidoreductase (Coa Acylating), EC 1.1.1.34
   CoA + (R)-mevalonate + 2 NADP+ ⇌ 2 H+ + Hydroxymethylglutaryl-CoA + 2 NADPH  (cytosol)

Genes: NN50_RS09155, NN50_RS11385, NN50_RS08860, NN50_RS08870, NN50_RS10860

Subsystem: Cholesterol metabolism